One subsystem of Gut microbiome atlas model msp_0127, a genome-scale metabolic model of Ruminococcus sp. CAG:353 & sp. 2789STDY5834938 (metagenomic species pangenome msp_0127): 10 reactions.
The model file names no subsystems; reactions are grouped by the subsystem or pathway that their identifiers have in BiGG, VMH, KEGG or MetaCyc, so a group may be only a fragment of its pathway.

1. 5,10-methylenetetrahydrofolate:NADP+ oxidoreductase, EC 1.5.1.5
   NADP + 5-10-Methylenetetrahydrofolate <=> NADPH + 5-10-Methenyltetrahydrofolate  (cytosol)

2. 5,10-Methenyltetrahydrofolate 5-hydrolase(decyclizing), EC 3.5.4.9, 6.3.4.3
   H2O + 5-10-Methenyltetrahydrofolate <=> H+ + 10-Formyltetrahydrofolate  (cytosol)

3. 10-Formyltetrahydrofolate:L-methionyl-tRNA N-formyltransferase, EC 2.1.2.9
   10-Formyltetrahydrofolate + L-Methionyl-tRNA => H+ + Tetrahydrofolate + N-Formylmethionyl-tRNA  (cytosol)

4. Formate:tetrahydrofolate ligase (ADP-forming), EC 3.5.4.9, 6.3.4.3
   ATP + Formate + Tetrahydrofolate => ADP + Phosphate + 10-Formyltetrahydrofolate  (cytosol)

5. 5,6,7,8-Tetrahydrofolate:NAD+ oxidoreductase, EC 1.5.1.3
   2 NAD + Tetrahydrofolate <=> 2 NADH + 2 H+ + Folate  (cytosol)

6. S-Aminomethyldihydrolipoylprotein:(6S)-tetrahydrofolate, EC 2.1.2.10
   H2O + 5-10-Methenyltetrahydrofolate <=> H+ + 5-Formyltetrahydrofolate  (cytosol)

7. 5-Formyltetrahydrofolate cyclo-ligase (ADP-forming), EC 6.3.3.2
   ATP + 5-Formyltetrahydrofolate => ADP + Phosphate + 5-10-Methenyltetrahydrofolate  (cytosol)

8. rxn03005, EC 2.1.2.2
   H2O + 5-10-Methenyltetrahydrofolate + GAR => 2 H+ + Tetrahydrofolate + N-Formyl-GAR  (cytosol)

9. 5-methyltetrahydrofolate:NADP+ oxidoreductase, EC 1.5.1.20, 1.7.99.5
   NADPH + H+ + 5-10-Methylenetetrahydrofolate => NADP + 5-Methyltetrahydrofolate  (cytosol)

10. 5-methyltetrahydrofolate:NAD+ oxidoreductase, EC 1.5.1.20
   NADH + H+ + 5-10-Methylenetetrahydrofolate => NAD + 5-Methyltetrahydrofolate  (cytosol)

Subsystem: One carbon pool by folate